Glutamate metabolism in Acetomicrobium hydrogeniformans ATCC BAA 1850
Subsystem of EMBL GEMs Acetomicrobium hydrogeniformans ATCC BAA 1850, a genome-scale metabolic model of Acetomicrobium hydrogeniformans ATCC BAA 1850. It holds 4 reactions and 4 genes.
The model file names no subsystems; reactions are grouped by the subsystem or pathway that their identifiers have in BiGG, VMH, KEGG or MetaCyc, so a group may be only a fragment of its pathway.

1. Glutamine synthetase (GLNS), EC 6.3.1.2
   ATP + L-Glutamate + Ammonium -> ADP + L-Glutamine + H+ + Phosphate  (cytosol)
   Genes: WP_057940648.1

2. Glutamate Decarboxylase (GLUDC), EC 4.1.1.15
   L-Glutamate + H+ -> 4-Aminobutanoate + CO2  (cytosol)
   Genes: WP_009201280.1

3. Glutamate dehydrogenase  NAD (GLUDxi), EC 1.4.1.4
   L-Glutamate + H2O + NAD+ -> 2-Oxoglutarate + H+ + NADH + Ammonium  (cytosol)
   Genes: WP_009200442.1 or WP_009202109.1

4. Glutamate dehydrogenase (NADP) (GLUDy), EC 1.4.1.4
   L-Glutamate + H2O + NADP+ <-> 2-Oxoglutarate + H+ + NADPH + Ammonium  (cytosol)
   Genes: WP_009200442.1

Genes: WP_057940648.1, WP_009201280.1, WP_009200442.1, WP_009202109.1